iEcHS_1320 (pascalaldo/bigg_models_data), a genome-scale metabolic model of an organism or community that the file does not name: subsystems with one or two reactions
The model file names no subsystems; reactions are grouped by the subsystem or pathway that their identifiers have in BiGG, VMH, KEGG or MetaCyc, so a group may be only a fragment of its pathway.

1. 3-oxoadipyl-CoA thiolase, EC 2.3.1.16, 2.3.1.174
   CoA + 3-Oxoadipyl-CoA -> Acetyl-CoA + Succinyl-CoA  (cytosol)
   Genes: EcHS_A1484
Subsystem: Benzoate degradation

1. aconitate isomerase (spontaneous), EC 5.3.3.7
   trans-Aconitate <-> cis-Aconitate  (cytosol)
   Genes: none (spontaneous)
2. Trans-aconitate methyltransferase, EC 2.1.1.144
   trans-Aconitate + S-Adenosyl-L-methionine -> E-3-carboxy-2-pentenedioate 6-methyl ester + S-Adenosyl-L-homocysteine  (cytosol)
   Genes: EcHS_A1601
Subsystem: Alternate Carbon

1. ATP maintenance requirement, EC 3.6.1.15, 3.6.1.3, 3.6.1.5
   ATP + H2O -> ADP + H+ + Phosphate  (cytosol)
2. nucleoside-triphosphatase (ATP), EC 3.6.1.15, 3.6.1.3, 3.6.1.5
   ATP + H2O -> ADP + H+ + Phosphate  (cytosol)
   Genes: EcHS_A4404
Subsystem: Biomass and maintenance functions

1. betaine-aldehyde dehydrogenase, EC 1.2.1.8
   Betaine aldehyde + H2O + NAD+ -> Glycine betaine + 2 H+ + NADH  (cytosol)
   Genes: EcHS_A0371
Subsystem: Glycine, serine and threonine metabolism

1. betaine-aldehyde dehydrogenase, EC 1.2.1.8
   Betaine aldehyde + H2O + NADP+ -> Glycine betaine + 2 H+ + NADPH  (cytosol)
   Genes: EcHS_A0371
Subsystem: Alternate Carbon and Nitrogen source, Amines and Polyamines Metabolism

1. catalase, EC 1.11.1.21, 1.11.1.6
   2 Hydrogen peroxide -> 2 H2O + O2  (cytosol)
   Genes: EcHS_A1813 or EcHS_A4176 Closed in the default model.
2. superoxide dismutase, EC 1.15.1.1
   2 H+ + 2 Superoxide anion -> Hydrogen peroxide + O2  (cytosol)
   Genes: EcHS_A4138 or EcHS_A1735 Closed in the default model.
Subsystem: ROS Detoxification

1. choline dehydrogenase, EC 1.1.1, 1.1.1.1
   Choline + NAD+ -> Betaine aldehyde + H+ + NADH  (cytosol)
   Genes: EcHS_A0370
Subsystem: Other Amino Acid Metabolism

1. Cyanide sulfurtransferase, EC 2.8.1.1
   Hydrogen cyanide + Thiosulfate -> H+ + Sulfite + Thiocyanate  (cytosol)
   Genes: EcHS_A3622
Subsystem: Sulfite metabolism

1. flavodoxin reductase (NADPH)
   2 flavodoxin semi oxidized + NADPH -> 2 Flavodoxin reduced + H+ + NADP+  (cytosol)
   Genes: (EcHS_A0731 and EcHS_A4155) or (EcHS_A3054 and EcHS_A4155)
Subsystem: Iron uptake and metabolism

1. glutathione peridoxase, EC 1.11.1.9
   2 Reduced glutathione + Hydrogen peroxide -> Oxidized glutathione + 2 H2O  (cytosol)
   Genes: EcHS_A1790
Subsystem: Glutathione metabolism

1. HCO3 equilibration reaction, EC 4.2.1.1
   CO2 + H2O <-> H+ + Bicarbonate  (cytosol)
   Genes: EcHS_A0130 or EcHS_A0404
Subsystem: Butanoate metabolism

1. Isochorismate Synthase
   chorismate -> Isochorismate  (cytosol)
   Genes: EcHS_A0644
Subsystem: Ubiquinone and other terpenoid-quinone biosynthesis

1. polyphosphate kinase
   ATP + Diphosphate <-> ADP + Inorganic triphosphate  (cytosol)
   Genes: EcHS_A2636
2. polyphosphate kinase
   ATP + Phosphate <-> ADP + Diphosphate  (cytosol)
   Genes: EcHS_A2636
Subsystem: Respiration

1. Selenophosphate synthase, EC 2.7.9.3
   ATP + H2O + Selenide -> AMP + Phosphate + Selenophosphate  (cytosol)
   Genes: EcHS_A1848
Subsystem: Selenoamino acid metabolism

1. sulfite reductase (NADPH2)
   5 H+ + 3 NADPH + Sulfite -> 3 H2O + Hydrogen sulfide + 3 NADP+  (cytosol)
   Genes: EcHS_A2903 and EcHS_A2904
Subsystem: Sulfur metabolism

1. hydrogen peroxide reductase (thioredoxin), EC 1.11.1.15, 1.11.1.16
   Hydrogen peroxide + Reduced thioredoxin -> 2 H2O + Oxidized thioredoxin  (cytosol)
   Genes: (EcHS_A2612 and EcHS_A3997) or (EcHS_A2612 and EcHS_A2739) or EcHS_A1790
Subsystem: Cofactor and Prosthetic Group Metabolism

1. L-allo-Threonine Aldolase
   L-Allo-threonine -> Acetaldehyde + Glycine  (cytosol)
   Genes: EcHS_A2704 or EcHS_A0974
2. Threonine aldolase
   L-Threonine -> Acetaldehyde + Glycine  (cytosol)
   Genes: EcHS_A2704 or EcHS_A0974
Subsystem: Glycine, serine, alanine, and threonine metabolism

1. uricase, EC 1.7.3.3
   2 H2O + O2 + Urate -> Allantoin + CO2 + Hydrogen peroxide  (cytosol)
Subsystem: Nucleotides and nucleic acids

1. Pseudouridylate synthase
   2 H+ + alpha-D-Ribose 5-phosphate + Uracil -> H2O + Pseudouridine 5-phosphate  (cytosol)
   Genes: EcHS_A2752
Subsystem: Translation

1. 2-hydroxyhepta-2,4-diene-1,7-dioate isomerase
   2-Hydroxyhepta-2-4-dienedioate <-> 2-Oxohept-3-ene-1,7-dioate  (cytosol)
   Genes: EcHS_A4584
2. 2-oxo-hept-3-ene-1,7-dioate hydratase, EC 4.2.1.-
   2-Oxohept-3-ene-1,7-dioate + H2O -> 2,4-Dihydroxyhept-2-enedioate  (cytosol)
   Genes: EcHS_A4580
Subsystem: Tyrosine metabolism

1. hexadecenoyl coa cis trans isomerization
   Hexadecenoyl-CoA (n-C16:1CoA) -> trans-Hexadec-2-enoyl-CoA  (cytosol)
   Genes: EcHS_A4069
Subsystem: Fatty acid oxidation

1. phosphoribosylaminoimidazolesuccinocarboxamide synthase
   5-amino-1-(5-phospho-D-ribosyl)imidazole-4-carboxylate + L-Aspartate + ATP <-> (S)-2-[5-Amino-1-(5-phospho-D-ribosyl)imidazole-4-carboxamido]succinate + ADP + H+ + Phosphate  (cytosol)
   Genes: EcHS_A2607
Subsystem: Purine synthesis

1. tryptophan transaminase, EC 2.6.1.27
   2-Oxoglutarate + L-Tryptophan <-> L-Glutamate + Indolepyruvate  (cytosol)
   Genes: EcHS_A4294
Subsystem: Tryptophan metabolism

1. inositol transport in via proton symport
   H+ [extracellular space] + myo-Inositol [extracellular space] <-> H+ [cytosol] + myo-Inositol [cytosol]
Subsystem: Transport, extracellular

1. Phenylacetyl-CoA oxygenase/reductase
   H2 + O2 + Phenylacetyl-CoA -> 1,2-Dihydroxy-1,2-dihydrophenylacetyl-CoA  (cytosol)
   Genes: EcHS_A1477 and EcHS_A1479 and EcHS_A1476 and EcHS_A1478 and EcHS_A1475
2. Phenylpyruvate:oxygen oxidoreductase (hydroxylating,decarboxylating), EC 1.13.11.27
   O2 + Phenylpyruvate -> 2 hydroxyphenylacetate + CO2  (cytosol)
   Genes: EcHS_A4453
Subsystem: Phenylalanine metabolism